One subsystem of AGORA2 Bacteroides vulgatus ERR1022411, a genome-scale metabolic model of Bacteroides vulgatus ERR1022411, version 2.01: 269 reactions (part 1 of 2).

- (S)-propane-1,2-diol [extracellular space] ⇌ (S)-propane-1,2-diol [periplasm]. (S)-propane-1,2-diol diffusion extracellular to periplasm, no gene assigned.
- (S)-propane-1,2-diol [periplasm] ⇌ (S)-propane-1,2-diol [cytosol]. S-Propane-1,2-diol facilitated transport, periplasmatic, no gene assigned.
- meso-2,6-Diaminoheptanedioate [extracellular space] ⇌ meso-2,6-Diaminoheptanedioate [periplasm]. meso-2,6-Diaminoheptanedioate diffusion extracellular to periplasm, no gene assigned.
- meso-2,6-Diaminoheptanedioate [periplasm] + ATP [cytosol] + H2O [cytosol] → meso-2,6-Diaminoheptanedioate [cytosol] + ADP [cytosol] + H+ [cytosol] + phosphate [cytosol]. M-diaminopimelic acid ABC transport, periplasmatic, no gene assigned.
- 2-Oxobutanoate [extracellular space] ⇌ 2-Oxobutanoate [periplasm]. 2-Oxobutanoate diffusion extracellular to periplasm, no gene assigned.
- 2-Oxobutanoate [periplasm] + H+ [periplasm] ⇌ 2-Oxobutanoate [cytosol] + H+ [cytosol]. 2-Oxobutanoate transport via proton symport, reversible, periplasmatic, no gene assigned.
- 4-Aminobutanoate [extracellular space] ⇌ 4-Aminobutanoate [periplasm]. 4-Aminobutanoate diffusion extracellular to periplasm, no gene assigned.
- 4-Aminobutanoate [periplasm] + H+ [periplasm] ⇌ 4-Aminobutanoate [cytosol] + H+ [cytosol]. Transport of 4-Aminobutyrate  via Proton Symport, Reversible, periplasmatic, no gene assigned.
- 7-Dehydrochenodeoxycholate [extracellular space] ⇌ 7-Dehydrochenodeoxycholate [periplasm]. 7-Dehydrochenodeoxycholate diffusion extracellular to periplasm, no gene assigned.
- 3alpha,12alpha-Dihydroxy-7-oxo-5beta-cholanate [extracellular space] ⇌ 3alpha,12alpha-Dihydroxy-7-oxo-5beta-cholanate [periplasm]. 3alpha,12alpha-Dihydroxy-7-oxo-5beta-cholanate diffusion extracellular to periplasm, no gene assigned.
- 3alpha,12alpha-Dihydroxy-7-oxo-5beta-cholanate [periplasm] + H+ [periplasm] ⇌ 3alpha,12alpha-Dihydroxy-7-oxo-5beta-cholanate [cytosol] + H+ [cytosol]. Bile acid transport, 7-Dehydrocholate, periplasmatic, no gene assigned.
- N-acetyl-D-galactosamine [extracellular space] ⇌ N-acetyl-D-galactosamine [periplasm]. N-acetyl-D-galactosamine diffusion extracellular to periplasm, no gene assigned.
- N-acetyl-D-galactosamine [periplasm] + H+ [periplasm] ⇌ N-acetyl-D-galactosamine [cytosol] + H+ [cytosol]. N-acetylgalactosamine reversible transport via proton symport, periplasmatic, no gene assigned.
- N-acetyl-D-glucosamine [extracellular space] ⇌ N-acetyl-D-glucosamine [periplasm]. N-acetyl-D-glucosamine diffusion extracellular to periplasm, no gene assigned.
- N-acetyl-D-glucosamine [periplasm] + H+ [periplasm] ⇌ N-acetyl-D-glucosamine [cytosol] + H+ [cytosol]. acgam[c] transport via proton symport, periplasmatic, no gene assigned.
- N-acetylneuraminate [extracellular space] ⇌ N-acetylneuraminate [periplasm]. N-acetylneuraminate diffusion extracellular to periplasm, no gene assigned.
- N-acetylneuraminate [periplasm] + ATP [cytosol] + H2O [cytosol] → N-acetylneuraminate [cytosol] + ADP [cytosol] + H+ [cytosol] + phosphate [cytosol]. N-acetylneuraminic acid uptake via ABC transporter, periplasmatic, no gene assigned.
- Acetate [extracellular space] ⇌ Acetate [periplasm]. acetate diffusion extracellular to periplasm, no gene assigned.
- Acetate [periplasm] ⇌ Acetate [cytosol]. acetate transporter, periplasmatic, no gene assigned.
- Adenine [extracellular space] ⇌ Adenine [periplasm]. Adenine diffusion extracellular to periplasm, no gene assigned.
- Adenosine [extracellular space] ⇌ Adenosine [periplasm]. Adenosine diffusion extracellular to periplasm, no gene assigned.
- Adenosine [periplasm] + H+ [periplasm] ⇌ Adenosine [cytosol] + H+ [cytosol]. Adenosine Transport Cnt3, periplasmatic, no gene assigned.
- Adenosylcobalamin [extracellular space] ⇌ Adenosylcobalamin [periplasm]. Adenosylcobalamin diffusion extracellular to periplasm, no gene assigned.
- Adenosylcobalamin [periplasm] + ATP [cytosol] + H2O [cytosol] → Adenosylcobalamin [cytosol] + ADP [cytosol] + H+ [cytosol] + phosphate [cytosol]. Adenosylcobalamin transport via ABC system, periplasmatic, no gene assigned.
- L-alanyl-L-aspartate [extracellular space] ⇌ L-alanyl-L-aspartate [periplasm]. L-alanyl-L-aspartate diffusion extracellular to periplasm, no gene assigned.
- L-alanyl-L-aspartate [periplasm] + ATP [cytosol] + H2O [cytosol] → ADP [cytosol] + L-alanyl-L-aspartate [cytosol] + H+ [cytosol] + phosphate [cytosol]. L-alanyl-L-aspartate transport via ABC system, periplasmatic, no gene assigned.
- L-alanyl-L-glutamine [extracellular space] ⇌ L-alanyl-L-glutamine [periplasm]. L-alanyl-L-glutamine diffusion extracellular to periplasm, no gene assigned.
- L-alanyl-L-glutamine [periplasm] + ATP [cytosol] + H2O [cytosol] → ADP [cytosol] + L-alanyl-L-glutamine [cytosol] + H+ [cytosol] + phosphate [cytosol]. L-alanyl-L-glutamine transport via ABC system, periplasmatic, no gene assigned.
- L-alanyl-L-glutamate [extracellular space] ⇌ L-alanyl-L-glutamate [periplasm]. L-alanyl-L-glutamate diffusion extracellular to periplasm, no gene assigned.
- L-alanyl-L-glutamate [periplasm] + ATP [cytosol] + H2O [cytosol] → ADP [cytosol] + L-alanyl-L-glutamate [cytosol] + H+ [cytosol] + phosphate [cytosol]. L-alanyl-L-glutamate transport via ABC system, periplasmatic, no gene assigned.
- L-alanylglycine [extracellular space] ⇌ L-alanylglycine [periplasm]. L-alanylglycine diffusion extracellular to periplasm, no gene assigned.
- L-alanylglycine [periplasm] + ATP [cytosol] + H2O [cytosol] → ADP [cytosol] + L-alanylglycine [cytosol] + H+ [cytosol] + phosphate [cytosol]. L-alanylglycine transport via ABC system, periplasmatic, no gene assigned.
- L-alanyl-L-histidine [extracellular space] ⇌ L-alanyl-L-histidine [periplasm]. L-alanyl-L-histidine diffusion extracellular to periplasm, no gene assigned.
- L-alanyl-L-histidine [periplasm] + ATP [cytosol] + H2O [cytosol] → ADP [cytosol] + L-alanyl-L-histidine [cytosol] + H+ [cytosol] + phosphate [cytosol]. L-alanyl-L-histidine transport via ABC system, periplasmatic, no gene assigned.
- L-alanyl-L-leucine [extracellular space] ⇌ L-alanyl-L-leucine [periplasm]. L-alanyl-L-leucine diffusion extracellular to periplasm, no gene assigned.
- L-alanyl-L-leucine [periplasm] + ATP [cytosol] + H2O [cytosol] → ADP [cytosol] + L-alanyl-L-leucine [cytosol] + H+ [cytosol] + phosphate [cytosol]. L-alanyl-L-leucine transport via ABC system, periplasmatic, no gene assigned.
- L-alanyl-L-threonine [extracellular space] ⇌ L-alanyl-L-threonine [periplasm]. L-alanyl-L-threonine diffusion extracellular to periplasm, no gene assigned.
- L-alanyl-L-threonine [periplasm] + ATP [cytosol] + H2O [cytosol] → ADP [cytosol] + L-alanyl-L-threonine [cytosol] + H+ [cytosol] + phosphate [cytosol]. L-alanyl-L-threonine transport via ABC system, periplasmatic, no gene assigned.
- L-alanine [extracellular space] ⇌ L-alanine [periplasm]. L-alanine diffusion extracellular to periplasm, no gene assigned.
- L-alanine [periplasm] + H+ [periplasm] ⇌ L-alanine [cytosol] + H+ [cytosol]. L-Alanine Reversible Transport via Proton Symport, periplasmatic, no gene assigned.
- Amylopectin, 900 repeat units [extracellular space] ⇌ Amylopectin, 900 repeat units [periplasm]. Amylopectin, 900 repeat units diffusion extracellular to periplasm, no gene assigned.
- amylose (n=300 repeat units, alpha-1,4-glc) [extracellular space] ⇌ amylose (n=300 repeat units, alpha-1,4-glc) [periplasm]. amylose (n=300 repeat units, alpha-1,4-glc) diffusion extracellular to periplasm, no gene assigned.
- Arabinoxylan [extracellular space] ⇌ Arabinoxylan [periplasm]. Arabinoxylan, 30 xyl_D, 18 arab_L, 3 gal, 3 glc_D diffusion extracellular to periplasm, no gene assigned.
- Arabinotriose [extracellular space] ⇌ Arabinotriose [periplasm]. Arabinotriose diffusion extracellular to periplasm, no gene assigned.
- L-arabinose [extracellular space] ⇌ L-arabinose [periplasm]. L-arabinose diffusion extracellular to periplasm, no gene assigned.
- L-arabinose [periplasm] + ATP [cytosol] + H2O [cytosol] → ADP [cytosol] + L-arabinose [cytosol] + H+ [cytosol] + phosphate [cytosol]. L-arabinose transport via ABC system, periplasmatic (EC 3.6.3.17), no gene assigned.
- Arsenobetaine [extracellular space] ⇌ Arsenobetaine [periplasm]. Arsenobetaine diffusion extracellular to periplasm, no gene assigned.
- Arsenobetaine [periplasm] + ATP [cytosol] + H2O [cytosol] → ADP [cytosol] + Arsenobetaine [cytosol] + H+ [cytosol] + phosphate [cytosol]. arsenobetaine transport in via ABC system, periplasmatic, no gene assigned.
- L-asparagine [extracellular space] ⇌ L-asparagine [periplasm]. L-asparagine diffusion extracellular to periplasm, no gene assigned.
- L-asparagine [periplasm] + H+ [periplasm] ⇌ L-asparagine [cytosol] + H+ [cytosol]. L-asparagine reversible transport via proton symport, periplasmatic, no gene assigned.
- Benzamide [periplasm] + H+ [periplasm] ⇌ Benzamide [cytosol] + H+ [cytosol]. Benzamide transport via proton symport, periplasm, no gene assigned.
- benzoate [cytosol] → benzoate [periplasm]. beta-glucuronidase reaction product export Benzoate, periplasmatic, no gene assigned.
- benzoate [extracellular space] ⇌ benzoate [periplasm]. benzoate diffusion extracellular to periplasm, no gene assigned.
- chenodeoxycholate [extracellular space] ⇌ chenodeoxycholate [periplasm]. chenodeoxycholate diffusion extracellular to periplasm, no gene assigned.
- chenodeoxycholate [periplasm] + H+ [periplasm] ⇌ chenodeoxycholate [cytosol] + H+ [cytosol]. Bile acid transport, chenodeoxycholate, periplasmatic, no gene assigned.
- calcium(2+) [extracellular space] ⇌ calcium(2+) [periplasm]. calcium(2+) diffusion extracellular to periplasm (EC 3.6.3.8), no gene assigned.
- calcium(2+) [periplasm] + H+ [cytosol] → calcium(2+) [cytosol] + H+ [periplasm]. Calcium transport via proton antiport, irreversible, periplasmatic, no gene assigned.
- Cob(I)alamin [extracellular space] ⇌ Cob(I)alamin [periplasm]. Cob(I)alamin diffusion extracellular to periplasm, no gene assigned.
- ATP [cytosol] + Cob(I)alamin [periplasm] + H2O [cytosol] → ADP [cytosol] + Cob(I)alamin [cytosol] + H+ [cytosol] + phosphate [cytosol]. Cob(1)alamin transport via ABC system, periplasmatic (EC 3.6.3.33), no gene assigned.
- Cob(II)alamin [extracellular space] ⇌ Cob(II)alamin [periplasm]. Cob(II)alamin diffusion extracellular to periplasm, no gene assigned.
- ATP [cytosol] + Cob(II)alamin [periplasm] + H2O [cytosol] → ADP [cytosol] + Cob(II)alamin [cytosol] + H+ [cytosol] + phosphate [cytosol]. Cob(II)alamin transport via ABC system, periplasmatic, no gene assigned.
- ATP [cytosol] + Cadmium [cytosol] + H2O [cytosol] → ADP [cytosol] + Cadmium [periplasm] + H+ [cytosol] + phosphate [cytosol]. cadmium transport out via ABC system, periplasmatic, no gene assigned.
- Cadmium [extracellular space] ⇌ Cadmium [periplasm]. Cadmium diffusion extracellular to periplasm, no gene assigned.
- L-cysteinylglycine [extracellular space] ⇌ L-cysteinylglycine [periplasm]. L-cysteinylglycine diffusion extracellular to periplasm, no gene assigned.
- ATP [cytosol] + L-cysteinylglycine [periplasm] + H2O [cytosol] → ADP [cytosol] + L-cysteinylglycine [cytosol] + H+ [cytosol] + phosphate [cytosol]. L-cysteinylglycine transport via ABC system, periplasmatic, no gene assigned.
- Cholate [extracellular space] ⇌ Cholate [periplasm]. Cholate diffusion extracellular to periplasm, no gene assigned.
- Cholate [periplasm] + H+ [periplasm] ⇌ Cholate [cytosol] + H+ [cytosol]. Bile acid transport, cholate, periplasmatic, no gene assigned.
- Chloride [extracellular space] ⇌ Chloride [periplasm]. Chloride diffusion extracellular to periplasm, no gene assigned.
- Chloride [periplasm] ⇌ Chloride [cytosol]. Major Facilitator(MFS) TCDB:2.A.1.14.6, periplasmatic, no gene assigned.
- CO2 [extracellular space] ⇌ CO2 [periplasm]. carbon dioxide diffusion extracellular to periplasm, no gene assigned.
- CO2 [periplasm] ⇌ CO2 [cytosol]. CO2 Transporter via Diffusion, periplasmatic, no gene assigned.
- Co2+ [extracellular space] ⇌ Co2+ [periplasm]. Co2+ diffusion extracellular to periplasm, no gene assigned.
- Co2+ [cytosol] ⇌ Co2+ [periplasm]. cobalt transport in/out via permease (no H+), periplasmatic, no gene assigned.
- Core 2 [extracellular space] ⇌ Core 2 [periplasm]. Core 2 diffusion extracellular to periplasm, no gene assigned.
- Core 3 [extracellular space] ⇌ Core 3 [periplasm]. Core 3 diffusion extracellular to periplasm, no gene assigned.
- Core 4 [extracellular space] ⇌ Core 4 [periplasm]. Core 4 diffusion extracellular to periplasm, no gene assigned.
- Core 5 [extracellular space] ⇌ Core 5 [periplasm]. Core 5 diffusion extracellular to periplasm, no gene assigned.
- Core 6 [extracellular space] ⇌ Core 6 [periplasm]. Core 6 diffusion extracellular to periplasm, no gene assigned.
- Core 7 [extracellular space] ⇌ Core 7 [periplasm]. Core 7 diffusion extracellular to periplasm, no gene assigned.
- Core 8 [extracellular space] ⇌ Core 8 [periplasm]. Core 8 diffusion extracellular to periplasm, no gene assigned.
- chromate [cytosol] + H+ [periplasm] ⇌ chromate [periplasm] + H+ [cytosol]. chromate transport out via proton antiport, periplasmatic, no gene assigned.
- chromate [extracellular space] ⇌ chromate [periplasm]. chromate diffusion extracellular to periplasm, no gene assigned.
- crotonobetaine [extracellular space] ⇌ crotonobetaine [periplasm]. crotonobetaine diffusion extracellular to periplasm, no gene assigned.
- ATP [cytosol] + crotonobetaine [periplasm] + H2O [cytosol] → ADP [cytosol] + crotonobetaine [cytosol] + H+ [cytosol] + phosphate [cytosol]. Crotono-betaine ABC transport, periplasmatic, no gene assigned.
- Cu2+ [extracellular space] ⇌ Cu2+ [periplasm]. Cu2+ diffusion extracellular to periplasm, no gene assigned.
- ATP [cytosol] + Cu2+ [periplasm] + H2O [cytosol] → ADP [cytosol] + Cu2+ [cytosol] + H+ [cytosol] + phosphate [cytosol]. Copper transport via ABC system, periplasmatic, no gene assigned.
- ATP [cytosol] + Cu2+ [cytosol] + H2O [cytosol] → ADP [cytosol] + Cu2+ [periplasm] + H+ [cytosol] + phosphate [cytosol]. Copper export via ATPase, periplasmatic, no gene assigned.
- L-cysteine [extracellular space] ⇌ L-cysteine [periplasm]. L-cysteine diffusion extracellular to periplasm, no gene assigned.
- deoxycholic acid [cytosol] + H+ [cytosol] ⇌ deoxycholic acid [periplasm] + H+ [periplasm]. Deoxycholate exporter, periplasmatic, no gene assigned.
- deoxycholic acid [extracellular space] ⇌ deoxycholic acid [periplasm]. deoxycholic acid diffusion extracellular to periplasm, no gene assigned.
- Dextrin [extracellular space] ⇌ Dextrin [periplasm]. Dextrin diffusion extracellular to periplasm, no gene assigned.
- ATP [cytosol] + Dextrin [periplasm] + H2O [cytosol] → ADP [cytosol] + Dextrin [cytosol] + H+ [cytosol] + phosphate [cytosol]. Dextrin uptake via ABC transporter, periplasmatic, no gene assigned.
- disialyl-T antigen [extracellular space] ⇌ disialyl-T antigen [periplasm]. disialyl-T antigen diffusion extracellular to periplasm, no gene assigned.
- F1alpha [extracellular space] ⇌ F1alpha [periplasm]. F1alpha diffusion extracellular to periplasm, no gene assigned.
- Fe2+ [extracellular space] ⇌ Fe2+ [periplasm]. Fe2+ diffusion extracellular to periplasm, no gene assigned.
- ATP [cytosol] + Fe2+ [periplasm] + H2O [cytosol] → ADP [cytosol] + Fe2+ [cytosol] + H+ [cytosol] + phosphate [cytosol]. iron (II) transport via ABC system, periplasmatic, no gene assigned.
- Fe3+ [extracellular space] ⇌ Fe3+ [periplasm]. Fe3+ diffusion extracellular to periplasm, no gene assigned.
- ATP [cytosol] + Fe3+ [periplasm] + H2O [cytosol] → ADP [cytosol] + Fe3+ [cytosol] + H+ [cytosol] + phosphate [cytosol]. iron (III) transport via ABC system, periplasmatic (EC 3.6.3.30), no gene assigned.
- Formate [extracellular space] ⇌ Formate [periplasm]. Formate diffusion extracellular to periplasm, no gene assigned.
- Formate [periplasm] ⇌ Formate [cytosol]. formate transport via diffusion, periplasmatic, no gene assigned.
- D-Fructose [extracellular space] ⇌ D-Fructose [periplasm]. D-Fructose diffusion extracellular to periplasm, no gene assigned.
- D-Fructose [periplasm] + H+ [periplasm] ⇌ D-Fructose [cytosol] + H+ [cytosol]. D-fructose transport in via proton symport reversible, periplasmatic, no gene assigned.
- Fumarate [extracellular space] ⇌ Fumarate [periplasm]. Fumarate diffusion extracellular to periplasm, no gene assigned.
- Fumarate [periplasm] + H+ [periplasm] → Fumarate [cytosol] + H+ [cytosol]. fumarate irreversible transport via symport, periplasmatic, no gene assigned.
- galactitol [extracellular space] ⇌ galactitol [periplasm]. galactitol diffusion extracellular to periplasm, no gene assigned.
- galactitol [periplasm] + Phosphoenolpyruvate [cytosol] → Galactitol 1-phosphate [cytosol] + Pyruvate [cytosol]. Galactitol transport via PEP:Pyr PTS, periplasmatic, no gene assigned.
- H+ [periplasm] + Pyruvate [periplasm] ⇌ H+ [cytosol] + Pyruvate [cytosol]. Transport of Pyruvate Reversible via Proton Symport, periplasmatic, no gene assigned.
- D-Galacturonate [cytosol] + H+ [cytosol] ⇌ D-Galacturonate [periplasm] + H+ [periplasm]. galacturonate transport in via proton symport, periplasmatic, no gene assigned.
- D-Galacturonate [extracellular space] ⇌ D-Galacturonate [periplasm]. D-Galacturonate diffusion extracellular to periplasm, no gene assigned.
- D-Galactose [extracellular space] ⇌ D-Galactose [periplasm]. D-Galactose diffusion extracellular to periplasm, no gene assigned.
- ATP [cytosol] + D-Galactose [periplasm] + H2O [cytosol] → ADP [cytosol] + D-Galactose [cytosol] + H+ [cytosol] + phosphate [cytosol]. D-galactose transport via ABC system, periplasmatic (EC 3.6.3.17), no gene assigned.
- D-Galactose [periplasm] + 2 H+ [periplasm] ⇌ D-Galactose [cytosol] + 2 H+ [cytosol]. D-Galactose Transport via Proton Symport, periplasmatic, no gene assigned.
- D-Glucosamine [extracellular space] ⇌ D-Glucosamine [periplasm]. D-Glucosamine diffusion extracellular to periplasm, no gene assigned.
- D-Glucosamine [periplasm] + H+ [periplasm] ⇌ D-Glucosamine [cytosol] + H+ [cytosol]. glucosamine transport (proton symport), periplasmatic, no gene assigned.
- gamma-butyrobetaine [extracellular space] ⇌ gamma-butyrobetaine [periplasm]. gamma-butyrobetaine diffusion extracellular to periplasm, no gene assigned.
- ATP [cytosol] + gamma-butyrobetaine [periplasm] + H2O [cytosol] → ADP [cytosol] + gamma-butyrobetaine [cytosol] + H+ [cytosol] + phosphate [cytosol]. gbbtn[c] ABC transport, periplasmatic, no gene assigned.
- glycolaldehyde [extracellular space] ⇌ glycolaldehyde [periplasm]. glycolaldehyde diffusion extracellular to periplasm, no gene assigned.
- glycolaldehyde [periplasm] ⇌ glycolaldehyde [cytosol]. Glycoaldehydye reversible transport, periplasmatic, no gene assigned.
- D-glucuronate [extracellular space] ⇌ D-glucuronate [periplasm]. D-glucuronate diffusion extracellular to periplasm, no gene assigned.
- D-glucuronate [periplasm] + H+ [periplasm] ⇌ D-glucuronate [cytosol] + H+ [cytosol]. glucuronate transport in via proton symport, periplasmatic, no gene assigned.
- D-glucose [extracellular space] ⇌ D-glucose [periplasm]. D-glucose diffusion extracellular to periplasm, no gene assigned.
- ATP [cytosol] + D-glucose [periplasm] + H2O [cytosol] → ADP [cytosol] + D-glucose [cytosol] + H+ [cytosol] + phosphate [cytosol]. D-glucose transport via ABC system, periplasmatic (EC 3.6.3.17), no gene assigned.
- D-glucose [periplasm] + H+ [periplasm] → D-glucose [cytosol] + H+ [cytosol]. D-glucose transport in via proton symport, periplasmatic, no gene assigned.
- L-glutamate [extracellular space] ⇌ L-glutamate [periplasm]. L-glutamate diffusion extracellular to periplasm, no gene assigned.
- L-glutamate [periplasm] + H+ [periplasm] ⇌ L-glutamate [cytosol] + H+ [cytosol]. L-glutamate transport via proton symport, reversible, periplasmatic, no gene assigned.
- L-glutamate [periplasm] + Sodium [periplasm] ⇌ L-glutamate [cytosol] + Sodium [cytosol]. Na+/glutamate symport (reversible), periplasmatic, no gene assigned.
- Glycyl-L-asparagine [extracellular space] ⇌ Glycyl-L-asparagine [periplasm]. Glycyl-L-asparagine diffusion extracellular to periplasm, no gene assigned.
- ATP [cytosol] + Glycyl-L-asparagine [periplasm] + H2O [cytosol] → ADP [cytosol] + Glycyl-L-asparagine [cytosol] + H+ [cytosol] + phosphate [cytosol]. Glycyl-L-asparagine transport via ABC system, periplasmatic, no gene assigned.
- Glycyl-L-aspartate [extracellular space] ⇌ Glycyl-L-aspartate [periplasm]. Glycyl-L-aspartate diffusion extracellular to periplasm, no gene assigned.
- ATP [cytosol] + Glycyl-L-aspartate [periplasm] + H2O [cytosol] → ADP [cytosol] + Glycyl-L-aspartate [cytosol] + H+ [cytosol] + phosphate [cytosol]. Glycyl-L-aspartate transport via ABC system, periplasmatic, no gene assigned.
- glycine betaine [extracellular space] ⇌ glycine betaine [periplasm]. glycine betaine diffusion extracellular to periplasm, no gene assigned.
- ATP [cytosol] + glycine betaine [periplasm] + H2O [cytosol] → ADP [cytosol] + glycine betaine [cytosol] + H+ [cytosol] + phosphate [cytosol]. Glycine betaine transport via ABC system, periplasmatic, no gene assigned.
- Gly-Cys [extracellular space] ⇌ Gly-Cys [periplasm]. Gly-Cys diffusion extracellular to periplasm, no gene assigned.
- ATP [cytosol] + Gly-Cys [periplasm] + H2O [cytosol] → ADP [cytosol] + Gly-Cys [cytosol] + H+ [cytosol] + phosphate [cytosol]. Gly-Cys ABC transporter, periplasmatic, no gene assigned.
- Glycyl-L-glutamine [extracellular space] ⇌ Glycyl-L-glutamine [periplasm]. Glycyl-L-glutamine diffusion extracellular to periplasm, no gene assigned.
- ATP [cytosol] + Glycyl-L-glutamine [periplasm] + H2O [cytosol] → ADP [cytosol] + Glycyl-L-glutamine [cytosol] + H+ [cytosol] + phosphate [cytosol]. Glycyl-L-glutamine transport via ABC system, periplasmatic, no gene assigned.

Subsystem: Transport, periplasmatic